# De Novo Triacylglycerol Biosynthesis TG(22:0/18:0/i-14:0) (SMP0106162, PW107203)

Organism: Rattus norvegicus
Category: Metabolic

## Summary
A triglyceride (TG, triacylglycerol, TAG, or triacylglyceride) is an ester derived from glycerol and three fatty acids. Triglycerides are the main constituents of body fat in humans and other animals, as well as vegetable fat. They are also present in the blood to enable the bidirectional transference of adipose fat and blood glucose from the liver, and are a major component of human skin oils (Wikipedia). De novo biosynthesis of triglycerides is also known as the phosphatidic acid pathway, and it is mainly associated with the liver and adipose tissue. All membrane-localized enzymes are coloured dark green in the image. First, dihydroxyacetone phosphate (or glycerone phosphate) from glycolysis is used by the cytosolic enzyme glycerol-3-phosphate dehydrogenase [NAD(+)] to synthesize sn-glycerol 3-phosphate. Second, the mitochondrial outer membrane enzyme glycerol-3-phosphate acyltransferase esterifies an acyl-group to the sn-1 position of sn-glycerol 3-phosphate to form 1-acyl-sn-glycerol 3-phosphate (lysophosphatidic acid or LPA). The next three steps are localized to the endoplasmic reticulum membrane. The enzyme 1-acyl-sn-glycerol-3-phosphate acyltransferase converts LPA into phosphatidic acid (1,2-diacyl-sn-glycerol 3-phosphate) by esterifying an acyl-group to the sn-2 position of the glycerol backbone. Next, magnesium-dependent phosphatidate phosphatase catalyzes the conversion of phosphatidic acid into diacylglycerol. Last, the enzyme diacylglycerol O-acyltransferase synthesizes triacylglycerol from diacylglycerol and a fatty acyl-CoA.

## Reactions and transport
1. NADH + Dihydroxyacetone phosphate + Hydrogen Ion => NAD + Glycerol 3-phosphate; catalysed by Glycerol-3-phosphate dehydrogenase [NAD(+)], cytoplasmic (Gpd1l)
2. Docosanoyl-CoA + Glycerol 3-phosphate => Coenzyme A + LPA(22:0/0:0); catalysed by Glycerol-3-phosphate acyltransferase 2, mitochondrial (Gpat2)
3. Transport: LPA(22:0/0:0) [Mitochondrial Outer Membrane] => LPA(22:0/0:0) [Endoplasmic Reticulum Membrane]
4. Stearoyl-CoA + LPA(22:0/0:0) => Coenzyme A + PA(22:0/18:0); catalysed by 1-acylglycerol-3-phosphate O-acyltransferase 1
5. Water + PA(22:0/18:0) => DG(22:0/18:0/0:0) + Phosphate; catalysed by Lipin 2
6. Isotetradecanoyl-CoA + DG(22:0/18:0/0:0) => Coenzyme A + TG(22:0/18:0/i-14:0); catalysed by Diacylglycerol O-acyltransferase (Dgat1)

## Linked pathways
Glycolysis via Dihydroxyacetone phosphate

## Proteins
Glycerol-3-phosphate dehydrogenase [NAD(+)] (Gpd1l, D3ZAP9); Glycerol-3-phosphate acyltransferase 2, mitochondrial (Gpat2, D3ZI76); 1-acylglycerol-3-phosphate O-acyltransferase 1; Lipin 2; Diacylglycerol O-acyltransferase 1 (Dgat1, Q9ERM3)

## Metabolites
Coenzyme A; DG(22:0/18:0/0:0); Dihydroxyacetone phosphate; Docosanoyl-CoA; Glycerol 3-phosphate; Hydrogen Ion; Isotetradecanoyl-CoA; LPA(22:0/0:0); NAD; NADH; PA(22:0/18:0); Phosphate; Stearoyl-CoA; TG(22:0/18:0/i-14:0); Water